Glycine and Serine Metabolism in Ruminococcus sp. 5
Subsystem of Ruminococcus sp. 5_1_39BFAA (cgj-tang/MAMBO_MCMC_run), a genome-scale metabolic model of Ruminococcus sp. 5. It holds 4 reactions and 3 genes.
The model file names no subsystems; reactions are grouped by the subsystem or pathway that their identifiers have in BiGG, VMH, KEGG or MetaCyc, so a group may be only a fragment of its pathway.

1. phosphoserine transaminase (PSERT), EC 2.6.1.52
   3-phosphonatooxypyruvate(3-) + L-glutamate(1-) -> 2-Oxoglutarate + O-Phospho-L-serine  (cytosol)
   Genes: 457412.4.peg.252 [g575]

2. phosphoserine phosphatase (L-serine) (PSP_L), EC 3.1.3.3
   H2O + O-Phospho-L-serine -> phosphate + L-serine  (cytosol)

3. glycine hydroxymethyltransferase, reversible (GHMT2r), EC 2.1.2.1
   L-serine + 5,6,7,8-Tetrahydrofolate <-> Glycine + H2O + 5,10-Methylenetetrahydrofolate  (cytosol)
   Genes: 457412.4.peg.1675 [g346]

4. L-threonine dehydrogenase (THRD), EC 1.1.1.103
   NAD+ + L-threonine -> L-2-amino-3-oxobutanoic acid + H+ + NADH  (cytosol)
   Genes: 457412.4.peg.1862 [g651]

Genes: 457412.4.peg.1675, 457412.4.peg.252, 457412.4.peg.1862